Protein modification in Homo sapiens
Subsystem of blankName (saracardoso/Metabolic_Models), a genome-scale metabolic model of Homo sapiens. It holds 8 reactions and 205 genes.

1. MAR07624, EC 3.2.2.19
   [protein]-omega-N-(ADP-D-ribosyl)-L-arginine + H2O -> [protein]-L-arginine + ADP-ribose  (cytosol)
   Genes: ADPRH Closed in the default model.

2. MAR07622, EC 3.5.3.15
   [protein]-L-arginine + H2O -> [protein]-L-citrulline + NH4+  (cytosol)
   Genes: PADI2 or PADI3 or PADI1 or PADI4 or PADI6

3. MAR09735
   [protein]-L-citrulline + H2O -> [protein] + citrulline  (cytosol)

4. MAR07282
   [protein] + asparagine -> [protein]-L-asparagine + H2O  (cytosol)

5. MAR07621
   [protein] + arginine -> [protein]-L-arginine + H2O  (cytosol)

6. MAR07626, EC 3.2.2.19
   H2O + N(omega)-(ADP-D-ribosyl)-L-arginine -> ADP-ribose + arginine  (cytosol)
   Genes: ADPRH Closed in the default model.

7. MAR07617, EC 2.7.10.1, 2.7.10.2, 2.7.12.1, 2.7.12.2
   [protein]-L-tyrosine + ATP -> [protein]-tyrosine-phosphate + ADP + H+  (cytosol)
   Genes: (ERBB2 and EGFR) or (MAP2K2 and MAP2K1) or (PTK2B and EPHA1 and LCK) or (FLT4 and KDR) or FGR or MATK or DYRK4 or BTK or FYN or CLK1 or INSRR or MUSK or MAP2K3 or EPHA3 or ROS1 or STYK1 or TNK2 or LTK or ERBB3 or MAP2K4 or TIE1 or FGFR2 or FGFR3 or TESK2 or EPHA8 or TXK or MAP2K7 or FGFR1 or EPHA6 or TYRO3 or JAK2 or ABL1 or PTK6 or HCK or BMX or FLT1 or CSK or DYRK1B or TYK2 or JAK3 or MET or EPHB6 or TESK1 or MAP2K6 or FRK or PTK7 or TTK or CLK4 or ITK or PDGFRB or ZAP70 or EPHA4 or TEK or FLT3 or SRMS or DYRK2 or EPHB2 or PDGFRA or EPHA7 or TEC or BLK or MAP2K5 or IGF1R or NTRK3 or LMTK3 or EPHA2 or ABL2 or DYRK3 or EPHA5 or NTRK2 or FER or MERTK or EPHB1 or KIT or DYRK1A or FGFR4 or JAK1 or DDR2 or RYK or MST1R or LMTK2 or SYK or RET or AXL or SPRYD3 or PBK or ROR2 or PTK2 or ALK or INSR or PEAK1 or TNK1 or YES1 or CLK2 or ERBB4 or CLK3 or FES or CSF1R or EPHB3 or EPHA10 or ROR1 or EPHB4 or SRC or NTRK1 or DDR1 or INSL3 or LYN or PRAG1 Closed in the default model.

8. MAR07618, EC 3.1.3.48
   [protein]-tyrosine-phosphate + H2O -> [protein]-L-tyrosine + Pi  (cytosol)
   Genes: PTPRN or PTPRU or EYA2 or PTPN3 or PTPN21 or PTPN18 or PTPN23 or CDC14A or DUSP13B or PTPRH or PTPRC or CDC14B or DUSP12 or SSH1 or PTPN4 or MTMR3 or CDKN3 or CDC25B or EYA1 or PTPRS or PTPRZ1 or DUSP3 or PTPMT1 or PTPN5 or DUSP16 or PTPN6 or PTP4A1 or EYA4 or EPM2A or DUSP22 or DNAJC6 or DUSP1 or DUSP4 or PTPRB or PTPN12 or STYXL1 or DUSP9 or PTPRE or PTPRA or DUSP26 or PTPN22 or DUSP5 or DUSP6 or SSH2 or PTPRF or DUSP10 or ACP1 or PTPN7 or DUSP11 or PTPRG or PTPRJ or DUSP15 or PTPRO or PTPN14 or PTPRK or PTPRR or PTPRD or PTPRN2 or DUSP2 or PTPDC1 or EYA3 or CDC25C or DUSP23 or DUSP19 or PTPN13 or CDC25A or DUSP7 or DUSP18 or PTPN9 or FRMPD2 or SSH3 or PTPRM or PTPN2 or PTPN11 or PTP4A2 or PTP4A3 or DUSP8 or DUSP28 or DUSP29 or DUSP21 or PTPRT or PTPN1 or STYXL2 or CHMP4A or TPTE or DUSP14 Closed in the default model.

Genes: ERBB2, EGFR, MAP2K2, MAP2K1, PTK2B, EPHA1, LCK, FLT4, KDR, FGR, MATK, DYRK4, BTK, FYN, CLK1, INSRR, MUSK, MAP2K3, EPHA3, ROS1, STYK1, TNK2, LTK, ERBB3, MAP2K4, TIE1, FGFR2, FGFR3, TESK2, EPHA8, TXK, MAP2K7, FGFR1, EPHA6, TYRO3, JAK2, ABL1, PTK6, HCK, BMX, FLT1, CSK, DYRK1B, TYK2, JAK3, MET, EPHB6, TESK1, MAP2K6, FRK, PTK7, TTK, CLK4, ITK, PDGFRB, ZAP70, EPHA4, TEK, FLT3, SRMS, DYRK2, EPHB2, PDGFRA, EPHA7, TEC, BLK, MAP2K5, IGF1R, NTRK3, LMTK3, EPHA2, ABL2, DYRK3, EPHA5, NTRK2, FER, MERTK, EPHB1, KIT, DYRK1A, FGFR4, JAK1, DDR2, RYK, MST1R, LMTK2, SYK, RET, AXL, SPRYD3, PBK, ROR2, PTK2, ALK, INSR, PEAK1, TNK1, YES1, CLK2, ERBB4, CLK3, FES, CSF1R, EPHB3, EPHA10, ROR1, EPHB4, SRC, NTRK1, DDR1, INSL3, LYN, PRAG1, PTPRN, PTPRU, EYA2, PTPN3, PTPN21, PTPN18, PTPN23, CDC14A, DUSP13B, PTPRH, PTPRC, CDC14B, DUSP12, SSH1, PTPN4, MTMR3, CDKN3, CDC25B, EYA1, PTPRS, PTPRZ1, DUSP3, PTPMT1, PTPN5, DUSP16, PTPN6, PTP4A1, EYA4, EPM2A, DUSP22, DNAJC6, DUSP1, DUSP4, PTPRB, PTPN12, STYXL1, DUSP9, PTPRE, PTPRA, DUSP26, PTPN22, DUSP5, DUSP6, SSH2, PTPRF, DUSP10, ACP1, PTPN7, DUSP11, PTPRG, PTPRJ, DUSP15, PTPRO, PTPN14, PTPRK, PTPRR, PTPRD, PTPRN2, DUSP2, PTPDC1, EYA3, CDC25C, DUSP23, DUSP19, PTPN13, CDC25A, DUSP7, DUSP18, PTPN9, FRMPD2, SSH3, PTPRM, PTPN2, PTPN11, PTP4A2, PTP4A3, DUSP8, DUSP28, DUSP29, DUSP21, PTPRT, PTPN1, STYXL2, CHMP4A, TPTE, DUSP14, PADI2, PADI3, PADI1, PADI4, PADI6, ADPRH